Pathway: Fructose and mannose metabolism - Shewanella baltica BA175
KEGG pathway sbb00051
Organism: Shewanella baltica BA175 (Prokaryotes > Bacteria > other Gammaproteobacteria > Shewanella)
The steps and any description are KEGG's general ones. This genome's genes are matched to them by orthology.
Class: Metabolism > Carbohydrate metabolism

## Reactions
- D-Mannose 6-phosphate <=> D-Mannose 1-phosphate (R01818, EC 5.4.2.8). Catalysed by phosphomannomutase: Sbal175_2773.
- D-Fructose => D-Fructose 6-phosphate. ATP + D-Fructose <=> ADP + D-Fructose 6-phosphate (R00760, EC 2.7.1.4). Catalysed by fructokinase: Sbal175_0072, Sbal175_2858, Sbal175_3141.
- D-Fructose 1,6-bisphosphate => D-Fructose 6-phosphate. D-Fructose 1,6-bisphosphate + H2O <=> D-Fructose 6-phosphate + Orthophosphate (R00762, EC 3.1.3.11). Catalysed by fructose-1,6-bisphosphatase I: Sbal175_3643.
- D-Fructose 1,6-bisphosphate <=> D-Glyceraldehyde 3-phosphate. D-Fructose 1,6-bisphosphate <=> Glycerone phosphate + D-Glyceraldehyde 3-phosphate (R01068, EC 4.1.2.13). Catalysed by fructose-bisphosphate aldolase, class II: Sbal175_3443.
- D-Glyceraldehyde 3-phosphate <=> Glycerone phosphate (R01015, EC 5.3.1.1). Catalysed by triosephosphate isomerase (TIM): Sbal175_1123.
- D-Fructose 1-phosphate <=> Glycerone phosphate + D-Glyceraldehyde (R02568, EC 4.1.2.13). Catalysed by fructose-bisphosphate aldolase, class II: Sbal175_3443.
- D-Mannitol 1-phosphate <=> Mannitol. D-Mannitol 1-phosphate + H2O <=> Mannitol + Orthophosphate (R02167, EC 3.1.3.22). Catalysed by mannitol-1-/sugar-/sorbitol-6-/2-deoxyglucose-6-phosphatase: Sbal175_0503.
